Sulfur metabolism - Pseudomonas sp. DTU12.3
KEGG pathway psdu00920
Organism: Pseudomonas sp. DTU12.3 (Prokaryotes > Bacteria > other Gammaproteobacteria > Pseudomonas)
Genes are placed on KEGG's reference pathway by orthology. The organism may not use every step.
Only part of this genome's gene assignments is listed here.
Class: Metabolism > Energy metabolism

Reactions:
- 3'-Phosphoadenylyl sulfate => Adenylyl sulfate. 3'-Phosphoadenylyl sulfate + H2O <=> Adenylyl sulfate + Orthophosphate (R00508, EC 3.1.3.7). Catalysed by 3'(2'), 5'-bisphosphate nucleotidase: cysQ (C2E19_02510).
- Alkanesulfonate => Sulfite. Alkanesulfonate + Reduced FMN + Oxygen <=> Aldehyde + FMN + Sulfite + H2O (R07210, EC 1.14.14.5). Catalysed by alkanesulfonate monooxygenase: ssuD (C2E19_20585), ssuD (C2E19_28400).
- Dimethyl sulfone => Methanesulfonic acid. Dimethyl sulfone + 2 Reduced FMN + 2 Oxygen <=> Methanesulfonic acid + Formaldehyde + 2 FMN + 2 H2O (R10203, EC 1.14.14.35). Catalysed by dimethylsulfone monooxygenase: sfnG (C2E19_15760).
- Methanesulfonic acid => Sulfite. Methanesulfonic acid + Reduced FMN + Oxygen <=> FMN + Sulfite + H2O + Formaldehyde (R10206, EC 1.14.14.34, 1.14.14.5). Catalysed by alkanesulfonate monooxygenase: ssuD.
